superpathway of chorismate metabolism in Eggerthella lenta
Subsystem of 84112.0 (lanl/friendlyNets), a genome-scale metabolic model of Eggerthella lenta. It holds 4 reactions and 3 genes.
The model file names no subsystems; reactions are grouped by the subsystem or pathway that their identifiers have in BiGG, VMH, KEGG or MetaCyc, so a group may be only a fragment of its pathway.

1. 1,4-dihydroxy-2-naphthoate octaprenyltransferase (rxn08333_c0), EC 2.5.1.74
   1-4-Dihydroxy-2-naphthoate + Farnesylfarnesylgeraniol -> 2-Demethylmenaquinol 8 + CO2 + PPi  (cytosol)
   Genes: BDF41362.1

2. S-adenosylmethione:2-demthylmenaquinole methyltransferase (menaquinone 8) (rxn08130_c0), EC 2.1.1.163
   S-Adenosyl-L-methionine + 2-Demethylmenaquinol 8 <-> S-Adenosyl-homocysteine + H+ + Menaquinol 8  (cytosol)
   Genes: BDF42527.1

3. GTP 7,8-8,9-dihydrolase (rxn00299_c0), EC 3.5.4.16
   H2O + GTP -> Formate + H+ + 7,8-Dihydroneopterin 3'-triphosphate  (cytosol)
   Genes: BDF40109.1

4. 5-demethylubiquinone-8 methyltransferase (rxn40674_c0), EC 2.1.1.64
   S-Adenosyl-L-methionine + 2-Octaprenyl-3-methyl-5-hydroxy-6-methoxy-1,4-benzoquinone -> S-Adenosyl-homocysteine + H+ + Ubiquinol-8  (cytosol)

Genes: BDF41362.1, BDF40109.1, BDF42527.1